AGORA2 Klebsiella pneumoniae subsp pneumoniae KPNIH17: Starch and sucrose metabolism
Organism: Klebsiella pneumoniae subsp pneumoniae KPNIH17
26 reactions and 35 genes.
Reactions are grouped by the subsystem they have in other AGORA2 strains.

- cellobiose + Water → 2 D-glucose in the cytoplasm. 1,4-beta-D-Glucan glucohydrolase (EC 3.2.1.21), encoded by WP_002912825.1 or WP_004151964.1 or KPNIH17_RS20145 or KPNIH17_RS13285 or KPNIH17_RS17670 or KPNIH17_RS0129035.
- Water + alpha-Methyl-D-glucoside ⇌ D-glucose + methanol in the cytoplasm. beta-glucosidase (methyl-alpha-D-glucoside) (EC 3.2.1.21), encoded by KPNIH17_RS20145 or KPNIH17_RS13285 or KPNIH17_RS17670 or WP_004151964.1 or WP_002912825.1.
- Water + beta-Methylglucoside ⇌ D-glucose + methanol in the cytoplasm. beta-glucosidase (EC 3.2.1.21), encoded by WP_004151964.1 or WP_002912825.1 or KPNIH17_RS17670 or KPNIH17_RS13285 or KPNIH17_RS20145.
- 2 Sucrose ⇌ 1F-beta-D-Fructosylsucrose + D-glucose in the cytoplasm. Sucrose:sucrose 1F-beta-D-fructosyltransferase, encoded by WP_002898217.1 or KPNIH17_RS10670.
- ATP + cellobiose → 6-Phospho-beta-D-glucosyl-(1,4)-D-glucose + ADP + proton in the cytoplasm. beta-glucoside kinase, cellobiose kinase, encoded by KPNIH17_RS09845 or WP_004150819.1.
- Water + Sucrose 6-phosphate → D-Fructose + D-Glucose 6-phosphate in the cytoplasm. beta-fructofuranosidase (EC 3.2.1.26), no gene assigned.
- D-Glucose 6-phosphate + UDPglucose → proton + alpha,alpha-Trehalose 6-phosphate + UDP in the cytoplasm. alpha,alpha-trehalose-phosphate synthase (UDP-forming) (EC 2.4.1.15), encoded by KPNIH17_RS16005.
- Water + alpha,alpha-Trehalose 6-phosphate → D-Glucose 6-phosphate + D-glucose in the cytoplasm. trehalose-6-phosphate hydrolase (EC 3.2.1.93), encoded by KPNIH17_RS12520.
- Water + alpha,alpha-Trehalose 6-phosphate → hydrogenphosphate + Trehalose in the cytoplasm. trehalose-phosphatase (EC 3.1.3.12), encoded by KPNIH17_RS16010.
- Trehalose ⇌ Maltose in the cytoplasm. maltose trehalose isomerase (EC 5.4.99.16), encoded by KPNIH17_RS12665.
- Maltose + maltotriose → D-glucose + Maltotetraose in the cytoplasm. Amylomaltase (maltotriose) (EC 2.4.1.25), encoded by KPNIH17_RS17105.
- Maltose + Maltotetraose → D-glucose + maltopentaose in the cytoplasm. Amylomaltase (maltotetraose) (EC 2.4.1.25), encoded by KPNIH17_RS17105.
- Maltose + maltopentaose → D-glucose + Maltohexaose in the cytoplasm. Amylomaltase (maltopentaose) (EC 2.4.1.25), encoded by KPNIH17_RS17105.
- Maltose + Maltohexaose → D-glucose + maltoheptaose in the cytoplasm. Amylomaltase (maltohexaose) (EC 2.4.1.25), encoded by KPNIH17_RS17105.
- maltoheptaose + hydrogenphosphate ⇌ D-Glucose 1-phosphate + Maltohexaose in the cytoplasm. Maltodextrin phosphorylase (maltoheptaose) (EC 2.4.1.1), encoded by KPNIH17_RS17100 or WP_004151407.1.
- 3-Phospho-D-glyceroyl phosphate + D-Glucose 1-phosphate → 3-Phospho-D-glycerate + Alpha-D-Glucose 1,6-bisphosphate in the cytoplasm. 3 phospho D glyceroyl phosphate alpha D glucose 1 phosphate 6 phosphotransferase, encoded by KPNIH17_RS08510 or KPNIH17_RS08355.
- 2 D-Glucose 1-phosphate + proton → Alpha-D-Glucose 1,6-bisphosphate + D-glucose in the cytoplasm. D Glucose 1 phosphate D glucose 1 phosphate 6 phosphotransferase irreversible, encoded by WP_002921921.1.
- maltopentaose + hydrogenphosphate ⇌ D-Glucose 1-phosphate + Maltotetraose in the cytoplasm. Maltodextrin phosphorylase (maltopentaose) (EC 2.4.1.1), encoded by WP_004151407.1 or KPNIH17_RS17100.
- Maltohexaose + hydrogenphosphate ⇌ D-Glucose 1-phosphate + maltopentaose in the cytoplasm. Maltodextrin phosphorylase (maltohexaose) (EC 2.4.1.1), encoded by KPNIH17_RS17100 or WP_004151407.1.
- Water + Maltose → 2 D-glucose in the cytoplasm. Alpha-Glucosidase (EC 3.2.1.20), encoded by WP_002895882.1 or KPNIH17_RS25775 or KPNIH17_RS21715 or WP_002890351.1.
- Acetyl-CoA + Maltose ⇌ Acetyl-maltose + Coenzyme A in the cytoplasm. maltose O-acetyltransferase (EC 2.3.1.79), encoded by WP_002892030.1 or KPNIH17_RS22190.
- Water + Trehalose → 2 D-glucose in the cytoplasm. Alpha, Alpha-Trehalase (EC 3.2.1.28), encoded by KPNIH17_RS15565 or KPNIH17_RS16680.
- ADP alpha-D-glucoside(2-) → ADP + Glycogen + proton in the cytoplasm. glycogen synthase (ADPGlc) (EC 2.4.1.21), encoded by KPNIH17_RS17055.
- Glycogen + hydrogenphosphate → D-Glucose 1-phosphate in the cytoplasm. glycogen phosphorylase, encoded by WP_004151407.1 or KPNIH17_RS17100 or KPNIH17_RS17060 or WP_002920561.1.
- Water + Maltose 6-phosphate → D-Glucose 6-phosphate + D-glucose in the cytoplasm. maltose-6-phosphate hydrolase (EC 3.2.1.122), encoded by KPNIH17_RS09000 or KPNIH17_RS14495 or KPNIH17_RS05810.
- Water + UDPglucose → D-Glucose 1-phosphate + 2 proton + UMP in the cytoplasm. UDPglucose Pyrophosphohydrolase (EC 3.6.1.45, 3.6.1.8, 3.6.1.9), encoded by KPNIH17_RS22295.

Genes: KPNIH17_RS17105, WP_002912825.1, WP_004151964.1, KPNIH17_RS20145, KPNIH17_RS13285, KPNIH17_RS17670, KPNIH17_RS0129035, KPNIH17_RS09845, WP_004150819.1, KPNIH17_RS08510, KPNIH17_RS08355, WP_002921921.1, WP_004151407.1, KPNIH17_RS17100, KPNIH17_RS17060, WP_002920561.1, KPNIH17_RS17055, WP_002895882.1, KPNIH17_RS25775, KPNIH17_RS21715, WP_002890351.1, KPNIH17_RS09000, KPNIH17_RS14495, KPNIH17_RS05810, WP_002892030.1, KPNIH17_RS22190, KPNIH17_RS12665, WP_002898217.1, KPNIH17_RS10670, KPNIH17_RS12520, KPNIH17_RS16010, KPNIH17_RS16005, KPNIH17_RS15565, KPNIH17_RS16680, KPNIH17_RS22295